filtered-Reactions.tbl (DriesClose/Validation-PaRMMoSaHN): D-phenylglycine degradation
Organism: an organism or community that the file does not name
6 reactions and 2 genes.

- H2O + NAD + p-Hydroxybenzaldehyde <=> 2 H+ + NADH + 4-Hydroxybenzoate in the cytosol. 4-hydroxybenzaldehyde:NAD+ oxidoreductase (EC 1.2.1.28), no gene assigned. KEGG R01293; MetaNetX MNXR105209.
- H2O + NAD + Benzaldehyde <=> 2 H+ + NADH + Benzoate in the cytosol. Benzaldehyde:NAD+ oxidoreductase (EC 1.2.1.28), encoded by KMAKEL_18435 or KMAKEL_18440. KEGG R01419, R01486; MetaNetX MNXR96365.
- H2O + NADP + p-Tolualdehyde <=> 2 H+ + NADPH + Toluate in the cytosol. p-Methylbenzaldehyde:NADP+ oxidoreductase (EC 1.2.1.7), encoded by KMAKEL_18435 or KMAKEL_18440. KEGG R05289; MetaNetX MNXR109459.
- H2O + NADP + o-Tolualdehyde <=> 2 H+ + NADPH + o-Toluate in the cytosol. rxn03934 (EC 1.2.1.7), encoded by KMAKEL_18435 or KMAKEL_18440. KEGG R05663; MetaNetX MNXR109745.
- H2O + NADP + m-Tolualdehyde <=> 2 H+ + NADPH + m-toluate in the cytosol. rxn03935 (EC 1.2.1.7), encoded by KMAKEL_18435 or KMAKEL_18440. KEGG R05664; MetaNetX MNXR109746.
- H2O + NAD + 3-Hydroxybenzaldehyde <=> 2 H+ + NADH + 3-Hydroxybenzoate in the cytosol. 3-hydroxybenzaldehyde:NAD+ oxidoreductase (EC 1.2.1.28), no gene assigned. KEGG R07667; MetaNetX MNXR111262.